Fatty acid biosynthesis in Selenomonas sputigena
Subsystem of 69823.0 (lanl/friendlyNets), a genome-scale metabolic model of Selenomonas sputigena. It holds 23 reactions and 8 genes.
The model file names no subsystems; reactions are grouped by the subsystem or pathway that their identifiers have in BiGG, VMH, KEGG or MetaCyc, so a group may be only a fragment of its pathway.

reaction | equation | compartment | EC | gene rule | PMID
rxn05334_c0: (3R)-3-Hydroxybutanoyl-[acyl-carrier-protein] hydro-lyase | (R)-3-Hydroxyoctanoyl-[acyl-carrier protein] ⇌ (2E)-Octenoyl-[acp] + H2O | cytosol | 2.3.1.85, 2.3.1.86, 4.2.1.58 | WP_006190687.1 | -
rxn05329_c0: (3R)-3-Hydroxybutanoyl-[acyl-carrier-protein] hydro-lyase | (R)-3-Hydroxybutanoyl-[acyl-carrier protein] ⇌ But-2-enoyl-[acyl-carrier protein] + H2O | cytosol | 4.2.1.58 | WP_006190687.1 | -
rxn05335_c0: (3R)-3-Hydroxypalmitoyl-[acyl-carrier-protein] hydro-lyase | HMA ⇌ (2E)-Tetradecenoyl-[acp] + H2O | cytosol | 2.3.1.85, 2.3.1.86, 4.2.1.59 | WP_006190687.1 | -
rxn05336_c0: (3R)-3-Hydroxypalmitoyl-[acyl-carrier-protein]:NADP+ oxidoreductase | R-3-hydroxypalmitoyl-acyl-carrierprotein- + NADP ⇌ 3-oxohexadecanoyl-acp + NADPH | cytosol | 1.1.1.100, 2.3.1.85, 2.3.1.86 | WP_009644971.1 | -
rxn05340_c0: (3R)-3-Hydroxydodecanoyl-[acyl-carrier-protein]:NADP+ oxidoreductase | D-3-Hydroxydodecanoyl-[acp] + NADP ⇌ NADPH + 3-oxododecanoyl-acp | cytosol | 1.1.1.100, 2.3.1.85, 2.3.1.86 | WP_009644971.1 | -
rxn05338_c0: (3R)-3-Hydroxydecanoyl-[acyl-carrier-protein]:NADP+ oxidoreductase | (R)-3-Hydroxydecanoyl-[acyl-carrier protein] + NADP ⇌ 3-oxodecanoyl-acp + NADPH + H+ | cytosol | 1.1.1.100, 2.3.1.85, 2.3.1.86 | WP_009644971.1 | -
rxn05337_c0: (3R)-3-Hydroxyhexanoyl-[acyl-carrier-protein]:NADP+ oxidoreductase | D-3-Hydroxyhexanoyl-[acp] + NADP ⇌ NADPH + 3-Oxohexanoyl-[acp] | cytosol | 1.1.1.100, 2.3.1.85, 2.3.1.86 | WP_009644971.1 | -
rxn05330_c0: (3R)-3-Hydroxybutanoyl-[acyl-carrier-protein] hydro-lyase | D-3-Hydroxyhexanoyl-[acp] ⇌ (2E)-Hexenoyl-[acp] + H2O | cytosol | 2.3.1.85, 2.3.1.86, 4.2.1.58 | WP_006190687.1 | -
rxn05339_c0: (3R)-3-Hydroxybutanoyl-[acyl-carrier protein]:NADP+ oxidoreductase | NADP + (R)-3-Hydroxybutanoyl-[acyl-carrier protein] ⇌ NADPH + Acetoacetyl-ACP | cytosol | 1.1.1.100, 2.3.1.85, 2.3.1.86 | WP_009644971.1 | -
rxn00947_c0: Palmitate:CoA ligase (AMP-forming) | Palmitate + ATP + CoA → Palmitoyl-CoA + PPi + AMP + H+ | cytosol | 6.2.1.3 | WP_265070880.1 or WP_265071591.1 | -
rxn05342_c0: (3R)-3-Hydroxytetradecanoyl-[acyl-carrier-protein]:NADP+ oxidoreductase | NADP + HMA ⇌ NADPH + 3-oxotetradecanoyl-acp | cytosol | 1.1.1.100, 2.3.1.85, 2.3.1.86 | WP_009644971.1 | -
rxn05331_c0: (3R)-3-Hydroxybutanoyl-[acyl-carrier-protein] hydro-lyase | D-3-Hydroxydodecanoyl-[acp] ⇌ (2E)-Dodecenoyl-[acp] + H2O | cytosol | 2.3.1.85, 2.3.1.86, 4.2.1.58 | WP_006190687.1 | -
rxn00533_c0: Acetyl-CoA:carbon-dioxide ligase (ADP-forming) | ATP + Acetyl-CoA + H2CO3 → ADP + Phosphate + H+ + Malonyl-CoA | cytosol | 6.4.1.2 | WP_006193509.1 | -
rxn05465_c0: Malonyl-CoA:[acyl-carrier-protein] S-malonyltransferase | Malonyl-CoA + H+ + ACP ⇌ CoA + Malonyl-acyl-carrierprotein- | cytosol | 2.3.1.39, 2.3.1.85, 2.3.1.86 | WP_265071805.1 or WP_006191257.1 | -
rxn05346_c0: butyryl-[acyl-carrier protein]:malonyl-[acyl-carrier-protein] C-acyltransferase (decarboxylating) | Butyryl-ACP + Malonyl-acyl-carrierprotein- → 3-Oxohexanoyl-[acp] + CO2 + ACP | cytosol | 2.3.1.179, 2.3.1.180, 2.3.1.41 | WP_265070159.1 | -
rxn05349_c0: acetyl-CoA:[acyl-carrier-protein] S-acetyltransferase | Acetyl-CoA + ACP ⇌ CoA + Acetyl-ACP | cytosol | 2.3.1.179, 2.3.1.180, 2.3.1.38 | WP_006191257.1 | -
rxn05347_c0: Acyl-[acyl-carrier-protein]:malonyl-[acyl-carrier-protein] C-acyltransferase (decarboxylating) | Acetyl-ACP + Malonyl-acyl-carrierprotein- → Acetoacetyl-ACP + CO2 + ACP | cytosol | 2.3.1.179, 2.3.1.180, 2.3.1.41 | WP_265070159.1 | -
rxn05350_c0: hexanoyl-[acyl-carrier protein]:malonyl-[acyl-carrier-protein] C-acyltransferase (decarboxylating) | Hexanoyl-ACP + H+ + Malonyl-acyl-carrierprotein- → 3-oxooctanoyl-acp + CO2 + ACP | cytosol | 2.3.1.179, 2.3.1.180, 2.3.1.41 | WP_265070159.1 | -
rxn05341_c0: (3R)-3-Hydroxyoctanoyl-[acyl-carrier-protein]:NADP+ oxidoreductase | NADP + (R)-3-Hydroxyoctanoyl-[acyl-carrier protein] ⇌ NADPH + H+ + 3-oxooctanoyl-acp | cytosol | 1.1.1.100, 2.3.1.85, 2.3.1.86 | WP_009644971.1 | -
rxn05348_c0: Decanoyl-[acyl-carrier protein]:malonyl-[acyl-carrier-protein] C-acyltransferase (decarboxylating) | Decanoyl-ACP + Malonyl-acyl-carrierprotein- → 3-oxododecanoyl-acp + CO2 + ACP | cytosol | 2.3.1.179, 2.3.1.180, 2.3.1.41 | WP_265070159.1 | -
rxn05345_c0: dodecanoyl-[acyl-carrier-protein]:malonyl-[acyl-carrier-protein] C-acyltransferase (decarboxylating) | Dodecanoyl-ACP + Malonyl-acyl-carrierprotein- → 3-oxotetradecanoyl-acp + CO2 + ACP | cytosol | 2.3.1.179, 2.3.1.180, 2.3.1.41 | WP_265070159.1 | -
rxn05344_c0: Tetradecanoyl-[acyl-carrier protein]:malonyl-[acyl-carrier-protein] C-acyltransferase (decarboxylating) | Myristoyl-ACP + Malonyl-acyl-carrierprotein- → CO2 + 3-oxohexadecanoyl-acp + ACP | cytosol | 2.3.1.179, 2.3.1.180, 2.3.1.41 | WP_265070159.1 | -
rxn05343_c0: Octanoyl-[acyl-carrier protein]:malonyl-[acyl-carrier-protein] C-acyltransferase (decarboxylating) | Octanoyl-ACP + Malonyl-acyl-carrierprotein- → CO2 + 3-oxodecanoyl-acp + ACP | cytosol | 2.3.1.179, 2.3.1.180, 2.3.1.41 | WP_265070159.1 | -